Streptomycin biosynthesis - Pseudomonas savastanoi pv. savastanoi
KEGG pathway psav00521
Organism: Pseudomonas savastanoi pv. savastanoi (Prokaryotes > Bacteria > other Gammaproteobacteria > Pseudomonas)
Derived from the reference map by orthology, which does not show that the pathway is active here.
Only part of this genome's gene assignments is listed here.
Class: Metabolism > Biosynthesis of other secondary metabolites

## Reactions
  D-Glucose 1-phosphate <=> D-Glucose 6-phosphate (R08639, EC 5.4.2.2). Catalysed by phosphomannomutase / phosphoglucomutase: PSA3335_25795.
  D-Glucose => D-Glucose 6-phosphate. ATP + D-Glucose <=> ADP + D-Glucose 6-phosphate (R00299, EC 2.7.1.2). Catalysed by glucokinase: PSA3335_09410.
